747.973 (emmamglass/PATHGENN): Ubiquinone and other terpenoid-quinone biosynthesis
Organism: Pasteurella multocida
30 reactions and 33 genes.
The model file names no subsystems; reactions are grouped by the subsystem or pathway that their identifiers have in BiGG, VMH, KEGG or MetaCyc, so a group may be only a fragment of its pathway.
Identifiers like vap:Vapar_5778 are KEGG genes, often of other species, which seem to stand in for this genome's matching genes.

1. R07501 (rxn23797_c), EC 2.1.1.-, 2.1.1.295
   S-Adenosyl-L-methionine + 2-Methyl-6-phytylquinol → S-Adenosyl-homocysteine + 2,3-Dimethyl-5-phytylquinol + H+  (cytosol)
   Genes: vap:Vapar_5778

2. R05614 (rxn32357_c), EC 2.1.1.64
   2-Octaprenyl-3-methyl-5-hydroxy-6-methoxy-1,4-benzoquinone + S-Adenosyl-L-methionine ⇌ Ubiquinone-8 + S-Adenosyl-homocysteine + 3 H+  (cytosol)
   Genes: anb:ANA_C12648 or snn:EWH46_03545 or sphm:G432_17560 or pdag:4362423_00486 or byl:A4V09_09960 or blau:DQQ01_10870

3. S-Adenosyl-L-Methionine:3-(All-Trans-Octaprenyl)Benzene-1,2-Diol 2-O-Methyltransferase (rxn03395_c), EC 2.1.1.222
   2-Octaprenyl-6-hydroxyphenol + S-Adenosyl-L-methionine ⇌ 2-Octaprenyl-6-methoxyphenol + S-Adenosyl-homocysteine + H+  (cytosol)
   Genes: anb:ANA_C12648 or snn:EWH46_03545 or sphm:G432_17560 or pdag:4362423_00486 or byl:A4V09_09960 or blau:DQQ01_10870

4. S-Adenosyl-L-Methionine:3-Polyprenylcatechol 1-O-Methyltransferase; (rxn33220_c), EC 2.1.1.-, 2.1.1.222
   3-Polyprenylcatechol + S-Adenosyl-L-methionine ⇌ 2-Polyprenyl-6-methoxyphenol + S-Adenosyl-homocysteine + H+  (cytosol)
   Genes: anb:ANA_C12648 or snn:EWH46_03545 or sphm:G432_17560 or pdag:4362423_00486 or byl:A4V09_09960 or blau:DQQ01_10870

5. R08781 (rxn15785_c), EC 2.1.1.114, 2.1.1.64
   2-Polyprenyl-3-methyl-5-hydroxy-6-methoxy-1,4-benzoquinone + S-Adenosyl-L-methionine ⇌ Q + S-Adenosyl-homocysteine  (cytosol)
   Genes: anb:ANA_C12648 or snn:EWH46_03545 or sphm:G432_17560 or pdag:4362423_00486 or byl:A4V09_09960 or blau:DQQ01_10870

6. R08774 (rxn15783_c), EC 2.1.1.201
   2-Polyprenyl-6-methoxy-1,4-benzoquinone + S-Adenosyl-L-methionine ⇌ 2-Polyprenyl-3-methyl-6-methoxy-1,4-benzoquinone + S-Adenosyl-homocysteine + H+  (cytosol)
   Genes: pdag:4362423_01478 or nph:NP_3790A or nhl:Nhal_3597 or din:Selin_2007

7. S-Adenosyl-L-Methione:Demethylmenaquinone Methyltransferase (rxn06831_c), EC 2.1.1.163
   2dmmq7 + S-Adenosyl-L-methionine ⇌ mql7 + S-Adenosyl-homocysteine + H+  (cytosol)
   Genes: pdag:4362423_01478 or nph:NP_3790A or nhl:Nhal_3597 or din:Selin_2007

8. S-adenosyl-L-methione:demethylmenaquinol methyltransferase (rxn16584_c), EC 2.1.1.163
   Demethylmenaquinol + S-Adenosyl-L-methionine ⇌ Menaquinol + S-Adenosyl-homocysteine + H+  (cytosol)
   Genes: pdag:4362423_01478 or nph:NP_3790A or nhl:Nhal_3597 or din:Selin_2007

9. Nadh:Menaquinone Oxidoreductase (rxn11156_c), EC 1.6.5.2
   NADH + H+ + mql7 ⇌ NAD + Menaquinol  (cytosol)
   Genes: esj:SJ05684_b55300 or dgi:Desgi_2643 or pdag:4362423_00578

10. R08775 (rxn15784_c), EC 1.14.13.-
   NADPH + O2 + 2-Polyprenyl-3-methyl-6-methoxy-1,4-benzoquinone ⇌ 2-Polyprenyl-3-methyl-5-hydroxy-6-methoxy-1,4-benzoquinone + H2O + NADP  (cytosol)
   Genes: pdag:4362423_01251

11. R08773 (rxn15782_c), EC 1.14.13.-
   O2 + 2-Polyprenyl-6-methoxyphenol ⇌ 2-Polyprenyl-6-methoxy-1,4-benzoquinone + H2O  (cytosol)
   Genes: pdag:4362423_02027

12. 4-hydroxy-3-polyprenylbenzoate carboxy-lyase (rxn33766_c), EC 4.1.1.-
   2-Polyprenylphenol + CO2 ⇌ 4-Hydroxy-3-polyprenylbenzoate + H+  (cytosol)
   Genes: pdag:4362423_01130 or pdag:4362423_00704

13. Polyisopentenylpyrolinate:4-hydroxybenzoate nonaprenyltransferase (rxn11643_c), EC 2.5.1.-, 2.5.1.39
   Polyprenyl diphosphate + 4-Hydroxybenzoate ⇌ PPi + H+ + 4-Hydroxy-3-polyprenylbenzoate  (cytosol)
   Genes: pdag:4362423_01647

14. rxn03397_c, EC 2.1.1.201
   2-Octaprenyl-6-methoxy-1,4-benzoquinone + S-Adenosyl-L-methionine → 2-Octaprenyl-3-methyl-6-methoxy-1,4-benzoquinone + S-Adenosyl-homocysteine + H+  (cytosol)
   Genes: pdag:4362423_01478 or nph:NP_3790A or nhl:Nhal_3597 or din:Selin_2007

15. 2-Octaprenyl-3-Methyl-6-Methoxy-1,4-Benzoquinone ,Nadph2:Oxygen Oxidoreductase (rxn04139_c), EC 1.14.13.-
   NADPH + O2 + 3 H+ + 2-Octaprenyl-3-methyl-6-methoxy-1,4-benzoquinone → 2-Octaprenyl-3-methyl-5-hydroxy-6-methoxy-1,4-benzoquinone + H2O + NADP  (cytosol)
   Genes: pdag:4362423_01251

16. chorismate pyruvate-lyase (4-hydroxybenzoate-forming) (rxn00966_c), EC 4.1.3.40
   Chorismate → 4-Hydroxybenzoate + Pyruvate  (cytosol)
   Genes: pdag:4362423_01268

17. All-Trans-Octaprenyl-Diphosphate:4-Hydroxybenzoate 3-Octaprenyltransferase (rxn03893_c), EC 2.5.1.-, 2.5.1.39
   4-Hydroxybenzoate + Farnesylfarnesylgeraniol → 3-Octaprenyl-4-hydroxybenzoate + PPi + H+  (cytosol)
   Genes: pdag:4362423_01647

18. Tyrosine Transaminase (rxn37937_c), EC 2.6.1.1, 2.6.1.5, 2.6.1.57
   L-Tyrosine + 2-Oxoglutarate ⇌ p-hydroxyphenylpyruvate + L-Glutamate  (cytosol)
   Genes: pdag:4362423_00759 or pdag:4362423_02109 or pdag:4362423_01128

19. 4-Hydroxybenzoyl-CoA hydrolase (rxn00965_c), EC 3.1.2.23
   4-Hydroxybenzoyl-CoA + H2O → CoA + H+ + 4-Hydroxybenzoate  (cytosol)
   Genes: abo:ABO_0754

20. rxn03394 (rxn03394_c), EC 1.14.13.-
   2-Octaprenylphenol + NADPH + O2 + H+ → 2-Octaprenyl-6-hydroxyphenol + H2O + NADP  (cytosol)
   Genes: pdag:4362423_02026

21. 2-polyprenylphenol,NADPH:oxygen oxidoreductase (6-hydroxylating) (rxn32466_c)
   NADPH + O2 + H+ + 2-Polyprenylphenol ⇌ H2O + NADP + 3-Polyprenylcatechol  (cytosol)
   Genes: pdag:4362423_02026

22. Menf (rxn19940_c), EC 5.4.4.2, 5.4.99.6
   Chorismate ⇌ Isochorismate  (cytosol)
   Genes: pdag:4362423_00349

23. Sephchc Synthase (rxn17648_c), EC 2.2.1.9
   Isochorismate + 2-Oxoglutarate + H+ → 2-Succinyl-5-enolpyruvyl-6-hydroxy-3-cyclohexene-1-carboxylate + CO2  (cytosol)
   Genes: pdag:4362423_00350

24. 5-Enolpyruvoyl-6-Hydroxy-2-Succinylcyclohex-3-Ene-1-Carboxylate Pyruvate-Lyase [(1R,6R)-6-Hydroxy-2-Succinylcyclohexa-2,4-Diene-1-Carboxylate-Forming] (rxn25492_c), EC 4.2.99.20
   2-Succinyl-5-enolpyruvyl-6-hydroxy-3-cyclohexene-1-carboxylate → SHCHC + Pyruvate  (cytosol)
   Genes: pdag:4362423_00351

25. (1R,6R)-6-hydroxy-2-succinylcyclohexa-2,4-diene-1-carboxylate hydrolyase (2-succinylbenzoate-forming) (rxn20471_c), EC 4.2.1.113
   SHCHC → H2O + Succinylbenzoate  (cytosol)
   Genes: pdag:4362423_01239

26. O-Succinylbenzoate:CoA ligase (AMP-forming) (rxn02831_c), EC 6.2.1.26
   Succinylbenzoate + ATP + CoA → Succinylbenzoyl-CoA + PPi + AMP + H+  (cytosol)
   Genes: pdag:4362423_00492

27. Naphthoate Synthase (rxn32673_c), EC 4.1.3.36
   H+ + Succinylbenzoyl-CoA ⇌ H2O + 1,4-Dihydroxy-2-naphthoyl-CoA  (cytosol)
   Genes: pdag:4362423_01241

28. 1,4-dihydroxy-2-naphthoyl-CoA hydrolase (rxn25494_c), EC 3.1.2.28
   1,4-Dihydroxy-2-naphthoyl-CoA + H2O → 1-4-Dihydroxy-2-naphthoate + CoA + H+  (cytosol)
   Genes: pdag:4362423_01084

29. rxn04673 (rxn04673_c), EC 2.5.1.-
   Phytyl diphosphate + 1-4-Dihydroxy-2-naphthoate → Demethylphylloquinone + CO2 + PPi + 2 H+  (cytosol)
   Genes: pdag:4362423_02135

30. rxn04674 (rxn04674_c), EC 2.1.1.163
   Demethylphylloquinone + S-Adenosyl-L-methionine → Vitamin K1 + S-Adenosyl-homocysteine + H+  (cytosol)
   Genes: pdag:4362423_01478 or nph:NP_3790A or nhl:Nhal_3597 or din:Selin_2007

Genes: vap:Vapar_5778, pdag:4362423_01130, pdag:4362423_00704, anb:ANA_C12648, snn:EWH46_03545, sphm:G432_17560, pdag:4362423_00486, byl:A4V09_09960, blau:DQQ01_10870, pdag:4362423_01478, nph:NP_3790A, nhl:Nhal_3597, din:Selin_2007, pdag:4362423_01268, pdag:4362423_00759, pdag:4362423_02109, pdag:4362423_01128, pdag:4362423_00492, pdag:4362423_01084, esj:SJ05684_b55300, dgi:Desgi_2643, pdag:4362423_00578, pdag:4362423_00350, abo:ABO_0754, pdag:4362423_01251, pdag:4362423_02135, pdag:4362423_00351, pdag:4362423_01241, pdag:4362423_02026, pdag:4362423_02027, pdag:4362423_00349, pdag:4362423_01239, pdag:4362423_01647